reduced_model_S40 (LewisLabUCSD/iCHO3K): genome-scale metabolic model of an organism or community that the file does not name
File reduced_model_S40.mat in the GitHub repository LewisLabUCSD/iCHO3K.

The model has 5407 reactions, 3625 metabolites and 2497 genes. Metabolites by compartment: cytosol 1244, mitochondrion 713, endoplasmic reticulum 423, extracellular space 411, peroxisome 360, lysosome 226, Golgi apparatus 170, nucleus 77, mitochondrial intermembrane space 1.

Subsystems (reactions, genes):
- FATTY ACID METABOLISM: 1380, 130
- TRANSPORT, EXTRACELLULAR: 938, 213
- TRANSPORT, MITOCHONDRIAL: 323, 80
- EXTRACELLULAR EXCHANGE: 226, 0
- CHOLESTEROL METABOLISM: 190, 34
- NUCLEOTIDE METABOLISM: 178, 163
- TRANSPORT, ENDOPLASMIC RETICULAR: 130, 39
- UNASSIGNED: 118, 535
- EXCHANGE/DEMAND/SINK: 108, 36
- GLYCEROPHOSPHOLIPID METABOLISM: 82, 119
- KERATAN SULFATE METABOLISM: 75, 12
- BILE ACID SYNTHESIS: 74, 51
- SPHINGOLIPID METABOLISM: 72, 113
- TRANSPORT, LYSOSOMAL: 70, 36
- TRANSPORT, PEROXISOMAL: 65, 29
- TRANSPORT, GOLGI APPARATUS: 55, 39
- EICOSANOID METABOLISM: 51, 44
- INOSITOL PHOSPHATE METABOLISM: 50, 97
- FOLATE METABOLISM: 48, 12
- CHONDROITIN SULFATE DEGRADATION: 44, 13
- CHONDROITIN SYNTHESIS: 44, 40
- GLYCOLYSIS/GLUCONEOGENESIS: 42, 88
- GLYCOSPHINGOLIPID METABOLISM: 41, 59
- TRANSPORT, NUCLEAR: 41, 3
- TYROSINE METABOLISM: 37, 42
- PENTOSE PHOSPHATE PATHWAY: 35, 32
- PYRIMIDINE METABOLISM: 35, 33
- PURINE METABOLISM: 32, 33
- UREA CYCLE: 31, 33
- VALINE, LEUCINE, AND ISOLEUCINE METABOLISM: 31, 39
- N-GLYCAN METABOLISM: 29, 29
- STEROID METABOLISM: 29, 29
- NAD METABOLISM: 28, 51
- ARGININE AND PROLINE METABOLISM: 27, 30
- O-GLYCAN SYNTHESIS: 27, 60
- HEPARAN SULFATE DEGRADATION: 27, 8
- AMINOSUGAR METABOLISM: 25, 26
- TRYPTOPHAN METABOLISM: 24, 46
- PHOSPHATIDYLINOSITOL PHOSPHATE METABOLISM: 24, 26
- CITRIC ACID CYCLE: 23, 29
- PYRUVATE METABOLISM: 23, 37
- KERATAN SULFATE SYNTHESIS: 22, 22
- METHIONINE AND CYSTEINE METABOLISM: 21, 25
- LYSINE METABOLISM: 20, 48
- GLYCINE, SERINE, ALANINE AND THREONINE METABOLISM: 19, 23
- UBIQUINONE AND OTHER TERPENOID-QUINONE SYNTHESIS: 19, 7
- FRUCTOSE AND MANNOSE METABOLISM: 19, 25
- COA METABOLISM: 19, 13
- ANDROGEN AND ESTROGEN SYNTHESIS AND METABOLISM: 19, 33
- GLUTATHIONE METABOLISM: 16, 20
- BLOOD GROUP SYNTHESIS: 14, 15
- PORPHYRIN METABOLISM: 14, 15
- VITAMIN A METABOLISM: 14, 27
- TETRAHYDROBIOPTERIN METABOLISM: 14, 6
- PHENYLALANINE METABOLISM: 13, 36
- ARACHIDONIC ACID METABOLISM: 13, 17
- BIOTIN METABOLISM: 12, 2
- BETA-ALANINE METABOLISM: 10, 24
- GLYOXYLATE AND DICARBOXYLATE METABOLISM: 10, 30
- VITAMIN B6 METABOLISM: 10, 5
- GLYCEROLIPID METABOLISM: 10, 20
- GALACTOSE METABOLISM: 10, 17
- ALANINE AND ASPARTATE METABOLISM: 9, 9
- GLUTAMATE METABOLISM: 9, 13
- STARCH AND SUCROSE METABOLISM: 9, 12
- PROPANOATE METABOLISM: 9, 17
- HISTIDINE METABOLISM: 7, 16
- CYTOCHROME METABOLISM: 7, 18
- INTRACELLULAR DEMAND: 7, 0
- BIOMASS: 6, 97
- SQUALENE AND CHOLESTEROL SYNTHESIS: 6, 7
- PROTEIN ASSEMBLY: 6, 19
- TAURINE AND HYPOTAURINE METABOLISM: 6, 6
- GLYCOSYLPHOSPHATIDYLINOSITOL-ANCHOR BIOSYNTHESIS: 6, 6
- C5-BRANCHED DIBASIC ACID METABOLISM: 6, 4
- THIAMINE METABOLISM: 5, 2
- BUTANOATE METABOLISM: 5, 10
- HYALURONAN METABOLISM: 5, 9
- INTRACELLULAR SOURCE/SINK: 5, 0
- OXIDATIVE PHOSPHORYLATION: 4, 43
- SELENOAMINO ACID METABOLISM: 4, 3
- PROTEIN DEGRADATION: 4, 1
- PROTEIN MODIFICATION: 3, 199
- NUCLEOTIDE SALVAGE PATHWAY: 3, 2
- CARNITINE SHUTTLE: 3, 2
- R GROUP SYNTHESIS: 3, 0
- D-ALANINE METABOLISM: 3, 3
- ROS DETOXIFICATION: 3, 2
- GLYCAN AND GLYCOSAMINOGLYCAN METABOLISM: 2, 4
- VITAMIN B2 METABOLISM: 2, 2
- ASCORBATE AND ALDARATE METABOLISM: 2, 3
- VITAMIN D METABOLISM: 2, 3
- METHIONINE METABOLISM: 1, 3
- PENTOSE AND GLUCURONATE INTERCONVERSIONS: 1, 2
- LIMONENE AND PINENE DEGRADATION: 1, 4
- AMINO ACID DERIVATIVE: 1, 3
- CYSTEINE METABOLISM: 1, 1
- FATTY ACID OXIDATION: 1, 3

Biomass reaction biomass function of CHO non-producing cell line: 29.8303 atp c10h12n5o13p3 [cytosol] + 29.8303 h2o [cytosol] + 0.0954 DNA [nucleus] + 0.025686 glycogen, structure 2 (glycogenin-1,6-{7[1,4-glc], 4[1,4-glc]}) [cytosol] + 4.8676 Biomass Protein [cytosol] + rna (biomass) [cytosol] + 0.195325 Biomass Lipids [cytosol] => 29.8303 proton [cytosol] + 29.8303 phosphate [cytosol] + 29.8303 adp c10h12n5o10p2 [cytosol]